# Inositol phosphate metabolism - Corynebacterium pseudotuberculosis 48252
KEGG pathway cpse00562
Organism: Corynebacterium pseudotuberculosis 48252 (Prokaryotes > Bacteria > Actinomycetota > Corynebacterium)
Genes are placed on KEGG's reference pathway by orthology. The organism may not use every step.
Class: Metabolism > Carbohydrate metabolism

[Reactions]
  1D-myo-Inositol 3-phosphate => myo-Inositol. 1D-myo-Inositol 3-phosphate + H2O <=> myo-Inositol + Orthophosphate (R01187, EC 3.1.3.25). Catalysed by myo-inositol-1(or 4)-monophosphatase: CPTA_01782, CPTA_01938.
  Inositol 1-phosphate => myo-Inositol. Inositol 1-phosphate + H2O <=> myo-Inositol + Orthophosphate (R01185, EC 3.1.3.25). Catalysed by myo-inositol-1(or 4)-monophosphatase: CPTA_01782, CPTA_01938.
  Glycerone phosphate => D-Glyceraldehyde 3-phosphate. D-Glyceraldehyde 3-phosphate <=> Glycerone phosphate (R01015, EC 5.3.1.1). Catalysed by triosephosphate isomerase (TIM): CPTA_01678.
  myo-Inositol 4-phosphate => myo-Inositol. myo-Inositol 4-phosphate + H2O <=> myo-Inositol + Orthophosphate (R01186, EC 3.1.3.25). Catalysed by myo-inositol-1(or 4)-monophosphatase: CPTA_01782, CPTA_01938.
  D-Glucose 6-phosphate <=> 1D-myo-Inositol 3-phosphate (R07324, EC 5.5.1.4). Catalysed by myo-inositol-1-phosphate synthase: CPTA_00591.
